One subsystem of Path2Models BMID000000142157, a genome-scale metabolic model of Corynebacterium pseudotuberculosis PAT10: 7 reactions and 6 genes.
The model assigns no subsystems; reactions are grouped by the KEGG pathway of their KEGG reaction, so a group may be only a fragment of its pathway. Arrows are two-way because the pipeline did not curate directions.

1. ATP:(R)-glycerate 3-phosphotransferase, EC 2.7.1.31
   H(+) + 3-phospho-D-glycerate + ADP ⇌ D-glycerate + ATP  (intracellular)
   Genes: CpPAT10_1339

2. acyl-CoA:1-acyl-sn-glycerol-3-phosphate 2-O-acyltransferase, EC 2.3.1.51
   a 1,2-diacylglycerol-3-phosphate + CoA ⇌ 1-acyl-sn-glycerol 3-phosphate + acyl-CoA  (intracellular)
   Genes: CpPAT10_1412

3. ATP:glycerone phosphotransferase, EC 2.7.1.29
   H(+) + ADP + glycerone phosphate ⇌ ATP + glycerone  (intracellular)
   Genes: CpPAT10_1057 or CpPAT10_1058

4. glycerol:NAD+ 2-oxidoreductase, EC 1.1.1.1, 1.1.1.14, 1.1.1.287, 1.1.1.6, 1.1.99.22
   H(+) + NADH(2-) + glycerone ⇌ NAD(+) + alditol  (intracellular)
   Genes: CpPAT10_1702

5. ATP:glycerol 3-phosphotransferase, EC 2.7.1.30
   H(+) + sn-glycerol 3-phosphate(2-) + ADP ⇌ ATP + alditol  (intracellular)
   Genes: CpPAT10_0092

6. glycerol:NADP+ 2-oxidoreductase (glycerone-forming), EC 1.1.1.-, 1.1.1.156
   H(+) + glycerone + NADPH ⇌ NADP(+) + alditol  (intracellular)
   Genes: CpPAT10_1702

7. sn-glycerol-3-phosphate phosphohydrolase, EC 3.1.3.21
   H2O + sn-glycerol 3-phosphate(2-) ⇌ alditol + phosphate  (intracellular)
   Genes: CpPAT10_0092

Subsystem: Glycerolipid metabolism